A KEGG organism pathway
Organism: Chryseobacterium sp. 3008163 (Prokaryotes > Bacteria > Bacteroidota > Chryseobacterium)
Derived from the reference map by orthology, which does not show that the pathway is active here.
Only part of this genome's gene assignments is listed here.

## Reaction sequence 1
Step 1: Pantothenate => D-4'-Phosphopantothenate. ATP + Pantothenate <=> ADP + D-4'-Phosphopantothenate (R03018, EC 2.7.1.33). Catalysed by type III pantothenate kinase: EAG08_10180.
Step 2: D-4'-Phosphopantothenate => (R)-4'-Phosphopantothenoyl-L-cysteine. CTP + D-4'-Phosphopantothenate + L-Cysteine <=> CMP + Diphosphate + (R)-4'-Phosphopantothenoyl-L-cysteine (R04231, EC 6.3.2.5). Catalysed by phosphopantothenoylcysteine decarboxylase / phosphopantothenate---cysteine ligase: coaBC (EAG08_12315).
Step 3: (R)-4'-Phosphopantothenoyl-L-cysteine => Pantetheine 4'-phosphate. (R)-4'-Phosphopantothenoyl-L-cysteine <=> Pantetheine 4'-phosphate + CO2 (R03269, EC 4.1.1.36). Catalysed by phosphopantothenoylcysteine decarboxylase / phosphopantothenate---cysteine ligase: coaBC.
Step 4: Pantetheine 4'-phosphate <=> Dephospho-CoA. ATP + Pantetheine 4'-phosphate <=> Diphosphate + Dephospho-CoA (R03035, EC 2.7.7.3). Catalysed by pantetheine-phosphate adenylyltransferase: EAG08_14770.
Step 5: Dephospho-CoA => CoA. ATP + Dephospho-CoA <=> ADP + CoA (R00130, EC 2.7.1.24). Catalysed by dephospho-CoA kinase: EAG08_13960.

## Reaction sequence 2 (genes listed for only part of it)
Step 1: L-Valine <=> 3-Methyl-2-oxobutanoic acid. L-Valine + 2-Oxoglutarate <=> 3-Methyl-2-oxobutanoic acid + L-Glutamate (R01214, EC 2.6.1.42). Catalysed by branched-chain amino acid aminotransferase: EAG08_20320.
Step 2: 3-Methyl-2-oxobutanoic acid => 2-Dehydropantoate. 5,10-Methylenetetrahydrofolate + 3-Methyl-2-oxobutanoic acid + H2O <=> Tetrahydrofolate + 2-Dehydropantoate (R01226, EC 2.1.2.11). Catalysed by 3-methyl-2-oxobutanoate hydroxymethyltransferase: panB (EAG08_12725).
Step 3: 2-Dehydropantoate <=> (R)-Pantoate. Reaction R02472.
Step 4: New starting compound: L-Aspartate => beta-Alanine. L-Aspartate <=> beta-Alanine + CO2 (R00489, EC 4.1.1.11). Catalysed by aspartate 1-decarboxylase: EAG08_15205.
Step 5: (R)-Pantoate + beta-Alanine => Pantothenate. ATP + (R)-Pantoate + beta-Alanine <=> AMP + Diphosphate + Pantothenate (R02473, EC 6.3.2.1). Catalysed by pantoate--beta-alanine ligase: EAG08_15535.

## Further reactions
* 3-Aminopropanal => beta-Alanine. 3-Aminopropanal + NAD+ + H2O <=> beta-Alanine + NADH + H+ (R00904, EC 1.2.1.3). Catalysed by aldehyde dehydrogenase (NAD+): EAG08_19545.
* Acyl-carrier protein => Pantetheine 4'-phosphate + Apo-[acyl-carrier protein]. Acyl-carrier protein + H2O <=> Pantetheine 4'-phosphate + Apo-[acyl-carrier protein] (R01623, EC 3.1.4.14). Catalysed by acyl carrier protein phosphodiesterase: EAG08_14535.
* Pantetheine => Pantetheine 4'-phosphate. ATP + Pantetheine <=> ADP + Pantetheine 4'-phosphate (R02971, EC 2.7.1.33). Catalysed by type III pantothenate kinase: EAG08_10180.
* N-((R)-Pantothenoyl)-L-cysteine => (R)-4'-Phosphopantothenoyl-L-cysteine. ATP + N-((R)-Pantothenoyl)-L-cysteine <=> ADP + (R)-4'-Phosphopantothenoyl-L-cysteine (R04391, EC 2.7.1.33). Catalysed by type III pantothenate kinase: EAG08_10180.

The pathway described above: Pantothenate and CoA biosynthesis - Chryseobacterium sp. 3008163
KEGG pathway chrs00770
Class: Metabolism > Metabolism of cofactors and vitamins

## Modules complete in this genome
* Coenzyme A biosynthesis, pantothenate => CoA (M00120)
